One subsystem of AGORA2 Escherichia coli KTE35, a genome-scale metabolic model of Escherichia coli KTE35, version 2.01: 21 reactions and 23 genes.

1. Lysine biosynthesis AAA pathway 2/AcetylCoA to Lysine
   N2-Acetyl-L-aminoadipyl-delta-phosphate + NADPH => N2-Acetyl-L-aminoadipate semialdehyde + NADP+ + phosphate  (cytosol)
   Genes: WC3_RS02890 or WP_000799956.1

2. N2-(D-1-carboxylethyl)-L-lysine:NADP+ oxidoreductase (L-lysine-forming)
   H2O + Lysopine + NADP+ <=> H+ + L-lysine + NADPH + Pyruvate  (cytosol)
   Genes: WP_001295331.1 or WC3_RS19790

3. Lysine 2,3-aminomutase (EC 5.4.3.2)
   L-lysine <=> (3S)-3,6-Diaminohexanoate  (cytosol)
   Genes: WC3_RS22700

4. lysine decarboxylase, EC 4.1.1.18
   H+ + L-lysine => 1,5-Diaminopentane + CO2  (cytosol)
   Genes: (WP_001295380.1 or WP_000978651.1) or WC3_RS22920 or WC3_RS20500

5. Cadaverine aminotranferase
   1,5-Diaminopentane + 2-Oxoglutarate => L-glutamate + H2O + H+ + Piperideine  (cytosol)

6. 5-aminopentanoate:2-oxoglutarate aminotransferase, EC 2.6.1.48
   5-Aminopentanoate + 2-Oxoglutarate <=> L-glutamate + 5-Oxopentanoate  (cytosol)

7. succinyldiaminopimelate transaminase, EC 2.6.1.17
   2-Oxoglutarate + N-Succinyl-LL-2,6-diaminoheptanedioate <=> L-glutamate + N-Succinyl-2-L-amino-6-oxoheptanedioate  (cytosol)
   Genes: 1169320.3.4234_8.peg

8. glutarate-semialdehyde:NAD+ oxidoreductase, EC 1.2.1.20
   H2O + NAD+ + 5-Oxopentanoate <=> Glutarate + 2 H+ + NADH  (cytosol)

9. glutaryl-CoA synthetase, EC 6.2.1.6
   ATP + CoA + Glutarate => ADP + glutaryl-CoA(5-) + phosphate  (cytosol)

10. Piperideine dehydrogenase, EC 1.5.1
   2 H2O + NAD+ + Piperideine => 5-Aminopentanoate + H+ + NADH  (cytosol)

11. Lysine racemase
   L-lysine <=> D-lysine  (cytosol)
   Genes: WC3_RS00570 or WC3_RS08335

12. D-2,6-Diaminohexanoic acid 5,6-aminomutase
   D-lysine <=> 2,5-Diaminohexanoate  (cytosol)
   Genes: WP_000045305.1

13. 4-hydroxy-tetrahydrodipicolinate synthase
   L-Aspartate 4-semialdehyde + Pyruvate <=> 4-hydroxy-tetrahydrodipicolinate + H2O + H+  (cytosol)
   Genes: 1169320.3.3252.peg

14. 4-hydroxy-tetrahydrodipicolinate reductase
   4-hydroxy-tetrahydrodipicolinate + H+ + NADH <=> H2O + NAD+ + 2,3,4,5-Tetrahydrodipicolinate  (cytosol)
   Genes: 1169320.3.505.peg

15. tetrahydrodipicolinate succinylase, EC 2.3.1.117
   H2O + Succinyl-CoA + 2,3,4,5-Tetrahydrodipicolinate => CoA + N-Succinyl-2-L-amino-6-oxoheptanedioate  (cytosol)
   Genes: 1169320.3.647.peg

16. N-acetyl-L,L-diaminopimelate deacetylase, EC 3.5.1.47
   H2O + N6-Acetyl-LL-2,6-diaminoheptanedioate <=> LL-2,6-Diaminoheptanedioate + Acetate  (cytosol)
   Genes: 1169320.3.4772_17.peg

17. diaminopimelate epimerase, EC 5.1.1.7
   LL-2,6-Diaminoheptanedioate <=> meso-2,6-Diaminoheptanedioate  (cytosol)
   Genes: WP_016231278.1 or WC3_RS00750

18. diaminopimelate decarboxylase, EC 4.1.1.20
   meso-2,6-Diaminoheptanedioate + H+ => CO2 + L-lysine  (cytosol)
   Genes: 1169320.3.1317_21.peg or 1169320.3.4786_22.peg

19. HMR 6975, EC 2.1.1.43
   S-Adenosyl-L-methionine + Peptidyl-L-lysine => Protein N6-Methyl-L-Lysine + S-Adenosyl-L-homocysteine  (cytosol)
   Genes: WC3_RS17975

20. S-Adenosyl-L-Methionine:Cytochrome-C-L-Lysine N6-Methyltransferase, EC 2.1.1.43
   Protein N6-Methyl-L-Lysine + S-Adenosyl-L-methionine => Protein N6,N6-dimethyl-L-lysine + S-Adenosyl-L-homocysteine  (cytosol)
   Genes: WC3_RS17975

21. succinyl-diaminopimelate desuccinylase, EC 3.5.1.18
   H2O + N-Succinyl-LL-2,6-diaminoheptanedioate => LL-2,6-Diaminoheptanedioate + Succinate  (cytosol)
   Genes: 1169320.3.3245.peg

Subsystem: Lysine metabolism